One subsystem of Gut microbiome atlas model msp_0687, a genome-scale metabolic model of Prevotella sp. UBA630 (metagenomic species pangenome msp_0687): 10 reactions.
The model file names no subsystems; reactions are grouped by the subsystem or pathway that their identifiers have in BiGG, VMH, KEGG or MetaCyc, so a group may be only a fragment of its pathway.

- NADH + H+ + D-Glyceraldehyde -> NAD + Glycerol in the cytosol. Glycerol:NAD+ oxidoreductase (EC 1.1.1.1, 1.1.1.2, 1.1.1.21, 1.1.1.72), no gene assigned.
- ATP + Glycerol -> ADP + Glycerol-3-phosphate in the cytosol. ATP:glycerol 3-phosphotransferase (EC 2.7.1.30), no gene assigned.
- NADPH + H+ + D-Glyceraldehyde -> NADP + Glycerol in the cytosol. Glycerol:NADP+ oxidoreductase (EC 1.1.1.1, 1.1.1.2, 1.1.1.21, 1.1.1.72), no gene assigned.
- H2O + Glyceride -> Carboxylic acid + H+ + Glycerol in the cytosol. Glycerol-ester acylhydrolase (EC 3.1.1.23, 3.1.1.79), no gene assigned.
- H2O + NAD + D-Glyceraldehyde -> NADH + 2 H+ + Glycerate in the cytosol. D-Glyceraldehyde:NAD+ oxidoreductase (EC 1.2.1.3), no gene assigned.
- 1-Acyl-sn-glycerol 3-phosphate + Acyl-CoA -> CoA + 1,2-diacyl-sn-glycerol 3-phosphate in the cytosol. 1-acylglycerol-3-phosphate O-acyltransferase (EC 2.3.1.51), no gene assigned.
- H2O + 1,2-diacyl-sn-glycerol 3-phosphate -> Phosphate + H+ + 1,2-Diacyl-sn-glycerol in the cytosol. 1,2-Diacyl-sn-glycerol 3-phosphate phosphohydrolase (EC 3.1.3.4), no gene assigned.
- ATP + 1,2-Diacyl-sn-glycerol -> ADP + 1,2-diacyl-sn-glycerol 3-phosphate in the cytosol. ATP:1,2-diacylglycerol 3-phosphotransferase (EC 2.7.1.107), no gene assigned.
- Phosphatidylglycerol + Diglucosyl-diacylglycerol <-> 1,2-Diacyl-sn-glycerol + Glycerophosphoglycoglycerolipid in the cytosol. Phosphatidylglycerol:membrane-derived-oligosaccharide-D-glucose (EC 2.7.8.20), no gene assigned.
- H2O + DGDG -> Galactose + MGDG in the cytosol. Digalactosyl-diacylglycerol galactohydrolase (EC 3.2.1.22), no gene assigned.

Subsystem: Glycerolipid metabolism